SRR9205593.asm1 (Gibbons-Lab/2021_microbiome_course_data): Glycolysis / Gluconeogenesis
Organism: an organism or community that the file does not name
29 reactions and 47 genes.
The model file names no subsystems; reactions are grouped by the subsystem or pathway that their identifiers have in BiGG, VMH, KEGG or MetaCyc, so a group may be only a fragment of its pathway.

1. Alcohol dehydrogenase (ethanol, NADP), EC 1.1.1.1, 1.1.1.184, 1.1.1.2, 1.1.1.21, 1.1.1.71
   Ethanol + Nicotinamide adenine dinucleotide phosphate ⇌ Acetaldehyde + H+ + Nicotinamide adenine dinucleotide phosphate - reduced  (cytosol)
   Genes: k141_37_41 or k141_85_157
   KEGG R00746; MetaNetX MNXR95726

2. Enolase, EC 4.2.1.11
   D-Glycerate 2-phosphate ⇌ H2O + Phosphoenolpyruvate  (cytosol)
   Genes: k141_85_176
   Rhea 10164, 10165; KEGG R00658; MetaNetX MNXR97932

3. Pyruvate kinase, EC 2.7.1.40
   ADP + H+ + Phosphoenolpyruvate → ATP + Pyruvate  (cytosol)
   Genes: k141_113_159 or k141_90_129
   Rhea 18157, 18158; KEGG R00200; MetaNetX MNXR103371

4. L-lactate dehydrogenase, EC 1.1.1.27
   L-Lactate + Nicotinamide adenine dinucleotide ⇌ H+ + Nicotinamide adenine dinucleotide - reduced + Pyruvate  (cytosol)
   Genes: k141_36_73
   Rhea 23444, 23445; KEGG R00703; MetaNetX MNXR101040

5. Pyruvate dehydrogenase, EC 1.2.1.51, 1.2.4.1, 1.8.1.4, 2.3.1.12
   Coenzyme A + Nicotinamide adenine dinucleotide + Pyruvate → Acetyl-CoA + CO2 + Nicotinamide adenine dinucleotide - reduced  (cytosol)
   Genes: k141_24_37 or (k141_24_36 and k141_67_190) or (k141_24_37 and k141_67_190) or (k141_67_190 and k141_90_100) or (k141_100_55 and k141_24_36 and k141_24_37) or (k141_24_36 and k141_24_37 and k141_24_39) or (k141_24_36 and k141_24_37 and k141_67_190)
   Rhea 28042, 28043; KEGG R00209; MetaNetX MNXR102425

6. Pyruvate-ferredoxin oxidoreductase, EC 1.2.7.1, 1.2.7.11
   Coenzyme A + 2 Oxidized ferredoxin + Pyruvate → Acetyl-CoA + CO2 + 2 Reduced ferredoxin + H+  (cytosol)
   Genes: k141_33_59 or (k141_24_12 and k141_24_14 and k141_24_15 and k141_33_59)
   KEGG R01196; MetaNetX MNXR103066

7. Glucose-1-phosphatase, EC 3.1.3.10
   D-Glucose 1-phosphate + H2O → D-Glucose + Phosphate  (cytosol)
   Genes: k141_45_23 or k141_90_139
   Rhea 19933, 19934; KEGG R00304; MetaNetX MNXR99844

8. Aldose 1-epimerase (glucose)
   D-Glucose (glc__bD_c) ⇌ D-Glucose (glc__D_c)  (cytosol)
   Genes: k141_56_24 or k141_79_7
   MetaNetX MNXR138465

9. GalMr_2
   Alpha D-glucose ⇌ D-Glucose  (cytosol)
   Genes: k141_106_97

10. Hexokinase (D-glucose:ATP), EC 2.7.1.1, 2.7.1.2
   ATP + D-Glucose → ADP + D-Glucose 6-phosphate + H+  (cytosol)
   Genes: k141_1_1 or k141_87_22 or k141_91_53
   Rhea 17825, 17826; KEGG R00299; MetaNetX MNXR100612

11. Glucose-6-phosphate phosphatase, EC 3.1.3.58, 3.1.3.9
   D-Glucose 6-phosphate + H2O → D-Glucose + Phosphate  (cytosol)
   Genes: k141_76_22
   Rhea 16689, 16690; KEGG R00303; MetaNetX MNXR99912

12. Glucose-6-phosphate isomerase, EC 5.3.1.9
   D-Glucose 6-phosphate ⇌ D-Fructose 6-phosphate  (cytosol)
   Genes: k141_47_1
   MetaNetX MNXR102535

13. Fructose 6-phosphate aldolase, EC 4.1.2
   D-Fructose 6-phosphate ⇌ Dihydroxyacetone + Glyceraldehyde 3-phosphate  (cytosol)
   Genes: k141_100_135
   Rhea 28002, 28003; MetaNetX MNXR99075

14. Fructose-bisphosphate aldolase, EC 4.1.2.13
   D-Fructose 1,6-bisphosphate ⇌ Dihydroxyacetone phosphate + Glyceraldehyde 3-phosphate  (cytosol)
   Genes: k141_100_136 or k141_33_27
   Rhea 14729, 14730; KEGG R01068; MetaNetX MNXR99459

15. Triose-phosphate isomerase, EC 5.3.1.1
   Dihydroxyacetone phosphate ⇌ Glyceraldehyde 3-phosphate  (cytosol)
   Genes: k141_33_6 or k141_36_87
   Rhea 18585, 18586; KEGG R01015; MetaNetX MNXR104918

16. Glyceraldehyde-3-phosphate dehydrogenase, EC 1.2.1.12, 1.2.1.59
   Glyceraldehyde 3-phosphate + Nicotinamide adenine dinucleotide + Phosphate ⇌ 3-Phospho-D-glyceroyl phosphate + H+ + Nicotinamide adenine dinucleotide - reduced  (cytosol)
   Genes: k141_81_9
   Rhea 10300, 10301; KEGG R01061; MetaNetX MNXR100040

17. Phosphoglycerate kinase, EC 2.7.2.3
   3-Phospho-D-glycerate + ATP ⇌ 3-Phospho-D-glyceroyl phosphate + ADP  (cytosol)
   Genes: k141_33_6
   Rhea 14801, 14802; KEGG R01512; MetaNetX MNXR102538

18. Glucose 6 phosphate isomerase, EC 5.3.1.9
   Beta D glucose 6 phosphate ⇌ D-Fructose 6-phosphate  (cytosol)
   Genes: k141_47_1
   KEGG R03321; MetaNetX MNXR99910

19. Phosphofructokinase, EC 2.7.1.11
   ATP + D-Fructose 6-phosphate → ADP + D-Fructose 1,6-bisphosphate + H+  (cytosol)
   Genes: k141_24_41 or k141_47_83 or k141_90_131
   Rhea 16109, 16110; MetaNetX MNXR102507

20. Fructose-bisphosphatase, EC 3.1.3.11
   D-Fructose 1,6-bisphosphate + H2O → D-Fructose 6-phosphate + Phosphate  (cytosol)
   Genes: k141_101_87 or k141_110_15 or k141_90_139
   Rhea 11064, 11065; MetaNetX MNXR99465

21. Glucose-6-phosphateisomerase,glycosome
   Alpha-D-glucose 6 phosphate ⇌ D-Fructose 6-phosphate  (cytosol)
   Genes: k141_47_1

22. Glycine-cleavage complex, EC 1.8.1.4
   Dihydrolipolprotein H2S2X + Nicotinamide adenine dinucleotide → H+ + Lipoylprotein S2X + Nicotinamide adenine dinucleotide - reduced  (cytosol)
   Genes: k141_100_55 or k141_67_190 or (k141_67_190 and k141_71_12 and k141_83_41)
   KEGG R03815; MetaNetX MNXR100069

23. Glucose-1-phosphate adenylyltransferase, EC 2.7.7.27
   ATP + D-Glucose 1-phosphate + H+ → ADPglucose + Diphosphate  (cytosol)
   Genes: k141_100_132 or k141_68_75
   Rhea 12120, 12121; KEGG R00948; MetaNetX MNXR100243

24. Glucokinase/hexokinase (glc-A)
   ATP + Alpha D-glucose → ADP + Alpha-D-glucose 6 phosphate + H+  (cytosol)
   Genes: k141_91_53

25. Phosphoglucomutase, EC 5.4.2.2, 5.4.2.5
   D-Glucose 1-phosphate ⇌ Alpha-D-glucose 6 phosphate  (cytosol)
   Genes: k141_100_62
   Rhea 23536, 23537; KEGG R00959; MetaNetX MNXR102528

26. Phosphoenolpyruvate carboxykinase (GTP), EC 4.1.1.32
   GTP + Oxaloacetate → CO2 + GDP + Phosphoenolpyruvate  (cytosol)
   Genes: k141_110_28
   Rhea 10388, 10389; KEGG R00431; MetaNetX MNXR102487

27. Phosphoglycerate mutase, EC 5.4.2.1, 5.4.2.11, 5.4.2.12
   D-Glycerate 2-phosphate ⇌ 3-Phospho-D-glycerate  (cytosol)
   Genes: k141_100_137 or k141_31_206 or k141_90_54
   Rhea 15901, 15902; KEGG R01518; MetaNetX MNXR102547

28. 1,4-alpha-glucan branching enzyme (glycogen -> bglycogen), EC 2.4.1.18
   Glycogen C6H10O5 → Branching glycogen  (cytosol)
   Genes: k141_19_95
   MetaNetX MNXR100155

29. Glycogen debranching enzyme (bglycogen -> glycogen), EC 2.4.1.18
   Branching glycogen → Glycogen C6H10O5  (cytosol)
   MetaNetX MNXR100155

Genes: k141_37_41, k141_85_157, k141_85_176, k141_100_135, k141_100_136, k141_33_27, k141_101_87, k141_110_15, k141_90_139, k141_45_23, k141_47_1, k141_76_22, k141_56_24, k141_79_7, k141_81_9, k141_100_55, k141_67_190, k141_71_12, k141_83_41, k141_19_95, k141_100_132, k141_68_75, k141_91_53, k141_106_97, k141_1_1, k141_87_22, k141_36_73, k141_24_37, k141_24_36, k141_90_100, k141_24_39, k141_110_28, k141_24_41, k141_47_83, k141_90_131, k141_100_62, k141_33_6, k141_100_137, k141_31_206, k141_90_54, k141_33_59, k141_24_12, k141_24_14, k141_24_15, k141_113_159, k141_90_129, k141_36_87